A KEGG organism pathway
Organism: Flagellimonas aurea (Prokaryotes > Bacteria > Bacteroidota > Flagellimonas)
Derived from the reference map by orthology, which does not show that the pathway is active here.
Only part of this genome's gene assignments is listed here. (part 1 of 2)

Reaction sequence 1
1) Pyruvate <=> (S)-2-Acetolactate. (S)-2-Acetolactate + CO2 <=> 2 Pyruvate (R00226, EC 2.2.1.6). Catalysed by acetolactate synthase I/III small subunit: ilvN (ABWH94_12490).
2) (S)-2-Acetolactate <=> 3-Hydroxy-3-methyl-2-oxobutanoic acid (R05071, EC 1.1.1.86). Catalysed by ketol-acid reductoisomerase: ilvC (ABWH94_12495).
3) 3-Hydroxy-3-methyl-2-oxobutanoic acid <=> (R)-2,3-Dihydroxy-3-methylbutanoate. (R)-2,3-Dihydroxy-3-methylbutanoate + NADP+ <=> 3-Hydroxy-3-methyl-2-oxobutanoic acid + NADPH + H+ (R04440, EC 1.1.1.86). Catalysed by ketol-acid reductoisomerase: ilvC.
* Alternative to steps 2-3: (S)-2-Acetolactate => (R)-2,3-Dihydroxy-3-methylbutanoate. (R)-2,3-Dihydroxy-3-methylbutanoate + NADP+ <=> (S)-2-Acetolactate + NADPH + H+ (R04439, EC 1.1.1.86). Catalysed by ketol-acid reductoisomerase: ilvC.
4) (R)-2,3-Dihydroxy-3-methylbutanoate <=> 3-Methyl-2-oxobutanoic acid. (R)-2,3-Dihydroxy-3-methylbutanoate <=> 3-Methyl-2-oxobutanoic acid + H2O (R04441, EC 4.2.1.9). Catalysed by dihydroxy-acid dehydratase: ilvD (ABWH94_12475).
5) 3-Methyl-2-oxobutanoic acid <=> L-Valine. L-Valine + 2-Oxoglutarate <=> 3-Methyl-2-oxobutanoic acid + L-Glutamate (R01214, EC 2.6.1.42). Catalysed by branched-chain amino acid aminotransferase: ABWH94_14110.
6) New starting compound: 2-Oxobutanoate <=> (S)-2-Aceto-2-hydroxybutanoate. Pyruvate + 2-Oxobutanoate <=> (S)-2-Aceto-2-hydroxybutanoate + CO2 (R08648, EC 2.2.1.6). Catalysed by acetolactate synthase I/III small subunit: ilvN.
7) (S)-2-Aceto-2-hydroxybutanoate <=> (R)-3-Hydroxy-3-methyl-2-oxopentanoate (R05069, EC 1.1.1.86). Catalysed by ketol-acid reductoisomerase: ilvC.
8) (R)-3-Hydroxy-3-methyl-2-oxopentanoate <=> (R)-2,3-Dihydroxy-3-methylpentanoate. (R)-2,3-Dihydroxy-3-methylpentanoate + NADP+ <=> (R)-3-Hydroxy-3-methyl-2-oxopentanoate + NADPH + H+ (R05068, EC 1.1.1.86). Catalysed by ketol-acid reductoisomerase: ilvC.
9) (R)-2,3-Dihydroxy-3-methylpentanoate <=> (S)-3-Methyl-2-oxopentanoic acid. (R)-2,3-Dihydroxy-3-methylpentanoate <=> (S)-3-Methyl-2-oxopentanoic acid + H2O (R05070, EC 4.2.1.9). Catalysed by dihydroxy-acid dehydratase: ilvD.
10) (S)-3-Methyl-2-oxopentanoic acid <=> L-Isoleucine. L-Isoleucine + 2-Oxoglutarate <=> (S)-3-Methyl-2-oxopentanoic acid + L-Glutamate (R02199, EC 2.6.1.42). Catalysed by branched-chain amino acid aminotransferase: ABWH94_14110.

Reaction sequence 2 (genes listed for only part of it)
1) 5-Phospho-alpha-D-ribose 1-diphosphate <=> 1-(5-Phospho-D-ribosyl)-ATP. 1-(5-Phospho-D-ribosyl)-ATP + Diphosphate <=> ATP + 5-Phospho-alpha-D-ribose 1-diphosphate (R01071, EC 2.4.2.17). Catalysed by ATP phosphoribosyltransferase: hisG (ABWH94_13345).
2) 1-(5-Phospho-D-ribosyl)-ATP <=> Phosphoribosyl-AMP. 1-(5-Phospho-D-ribosyl)-ATP + H2O <=> Phosphoribosyl-AMP + Diphosphate (R04035, EC 3.6.1.31). Catalysed by phosphoribosyl-AMP cyclohydrolase / phosphoribosyl-ATP pyrophosphohydrolase: hisIE (ABWH94_13295).
3) Phosphoribosyl-AMP <=> 5-(5-Phospho-D-ribosylaminoformimino)-1-(5-phosphoribosyl)-imidazole-4-carboxamide. Phosphoribosyl-AMP + H2O <=> 5-(5-Phospho-D-ribosylaminoformimino)-1-(5-phosphoribosyl)-imidazole-4-carboxamide (R04037, EC 3.5.4.19). Catalysed by phosphoribosyl-AMP cyclohydrolase / phosphoribosyl-ATP pyrophosphohydrolase: hisIE.
4) 5-(5-Phospho-D-ribosylaminoformimino)-1-(5-phosphoribosyl)-imidazole-4-carboxamide <=> N-(5'-Phospho-D-1'-ribulosylformimino)-5-amino-1-(5''-phospho-D-ribosyl)-4-imidazolecarboxamide. Reaction R04640.
5) N-(5'-Phospho-D-1'-ribulosylformimino)-5-amino-1-(5''-phospho-D-ribosyl)-4-imidazolecarboxamide <=> D-erythro-1-(Imidazol-4-yl)glycerol 3-phosphate. N-(5'-Phospho-D-1'-ribulosylformimino)-5-amino-1-(5''-phospho-D-ribosyl)-4-imidazolecarboxamide + L-Glutamine <=> D-erythro-1-(Imidazol-4-yl)glycerol 3-phosphate + 1-(5'-Phosphoribosyl)-5-amino-4-imidazolecarboxamide + L-Glutamate (R04558, EC 4.3.2.10). Catalysed by imidazole glycerol-phosphate synthase subunit HisF: hisF (ABWH94_13300); imidazole glycerol-phosphate synthase subunit HisH: hisH (ABWH94_13325).
6) D-erythro-1-(Imidazol-4-yl)glycerol 3-phosphate <=> 3-(Imidazol-4-yl)-2-oxopropyl phosphate. D-erythro-1-(Imidazol-4-yl)glycerol 3-phosphate <=> 3-(Imidazol-4-yl)-2-oxopropyl phosphate + H2O (R03457, EC 4.2.1.19). Catalysed by imidazoleglycerol-phosphate dehydratase / histidinol-phosphatase: hisB (ABWH94_13330).
7) 3-(Imidazol-4-yl)-2-oxopropyl phosphate <=> L-Histidinol phosphate. Reaction R03243.
8) L-Histidinol phosphate <=> L-Histidinol. L-Histidinol phosphate + H2O <=> L-Histidinol + Orthophosphate (R03013, EC 3.1.3.15). Catalysed by imidazoleglycerol-phosphate dehydratase / histidinol-phosphatase: hisB.
9) L-Histidinol <=> L-Histidinal. L-Histidinol + NAD+ <=> L-Histidinal + NADH + H+ (R03012, EC 1.1.1.23). Catalysed by histidinol dehydrogenase: hisD (ABWH94_13340).
10) L-Histidinal <=> L-Histidine. L-Histidinal + H2O + NAD+ <=> L-Histidine + NADH + H+ (R01163, EC 1.1.1.23). Catalysed by histidinol dehydrogenase: hisD.

Reaction sequence 3 (genes listed for only part of it)
1) L-Glutamate <=> L-Glutamyl-tRNA(Glu). tRNA(Glu) + L-Glutamate + ATP <=> L-Glutamyl-tRNA(Glu) + Diphosphate + AMP (R05578, EC 6.1.1.17). Catalysed by glutamyl-tRNA synthetase: gltX (ABWH94_03655).
2) L-Glutamyl-tRNA(Glu) <=> (S)-4-Amino-5-oxopentanoate. L-Glutamyl-tRNA(Glu) + NADPH + H+ <=> (S)-4-Amino-5-oxopentanoate + tRNA(Glu) + NADP+ (R04109, EC 1.2.1.70). Catalysed by glutamyl-tRNA reductase: hemA (ABWH94_02980).
3) (S)-4-Amino-5-oxopentanoate <=> 5-Aminolevulinate. Reaction R02272.
4) 5-Aminolevulinate <=> Porphobilinogen. 2 5-Aminolevulinate <=> Porphobilinogen + 2 H2O (R00036, EC 4.2.1.24). Catalysed by porphobilinogen synthase: hemB (ABWH94_03015).
5) Porphobilinogen <=> Hydroxymethylbilane. 4 Porphobilinogen + H2O <=> Hydroxymethylbilane + 4 Ammonia (R00084, EC 2.5.1.61). Catalysed by hydroxymethylbilane synthase: hemC (ABWH94_02985).
6) Hydroxymethylbilane <=> Uroporphyrinogen III. Reaction R03165.
7) Uroporphyrinogen III <=> Coproporphyrinogen III. Uroporphyrinogen III <=> Coproporphyrinogen III + 4 CO2 (R03197, EC 4.1.1.37). Catalysed by uroporphyrinogen decarboxylase: hemE (ABWH94_02995).
8) Coproporphyrinogen III <=> Protoporphyrinogen IX. Coproporphyrinogen III + Oxygen <=> Protoporphyrinogen IX + 2 CO2 + 2 H2O (R03220, EC 1.3.3.3). Catalysed by coproporphyrinogen III oxidase: hemF (ABWH94_03005). Alternatively: Coproporphyrinogen III + 2 S-Adenosyl-L-methionine <=> Protoporphyrinogen IX + 2 CO2 + 2 L-Methionine + 2 5'-Deoxyadenosine (R06895, EC 1.3.98.3). Catalysed by oxygen-independent coproporphyrinogen III oxidase: hemN (ABWH94_01395).
9) Protoporphyrinogen IX => Protoporphyrin. Reaction R03222 or R09489 or R12605.
10) Protoporphyrin <=> Heme. Protoporphyrin + Fe2+ <=> Heme + 2 H+ (R00310, EC 4.98.1.1). Catalysed by protoporphyrin/coproporphyrin ferrochelatase: hemH (ABWH94_02950).

Reaction sequence 4 (genes listed for only part of it)
1) L-Aspartate <=> 4-Phospho-L-aspartate. ATP + L-Aspartate <=> ADP + 4-Phospho-L-aspartate (R00480, EC 2.7.2.4). Catalysed by bifunctional aspartokinase / homoserine dehydrogenase 1: thrA (ABWH94_00470), thrA (ABWH94_15690).
2) 4-Phospho-L-aspartate <=> L-Aspartate 4-semialdehyde. Reaction R02291.
3) L-Aspartate 4-semialdehyde <=> (2S,4S)-4-Hydroxy-2,3,4,5-tetrahydrodipicolinate. L-Aspartate 4-semialdehyde + Pyruvate <=> (2S,4S)-4-Hydroxy-2,3,4,5-tetrahydrodipicolinate + H2O (R10147, EC 4.3.3.7). Catalysed by 4-hydroxy-tetrahydrodipicolinate synthase: ABWH94_17660.
4) (2S,4S)-4-Hydroxy-2,3,4,5-tetrahydrodipicolinate <=> 2,3,4,5-Tetrahydrodipicolinate. 2,3,4,5-Tetrahydrodipicolinate + NAD+ + H2O <=> (2S,4S)-4-Hydroxy-2,3,4,5-tetrahydrodipicolinate + NADH + H+ (R04198, EC 1.17.1.8). Catalysed by 4-hydroxy-tetrahydrodipicolinate reductase: dapB (ABWH94_09825). Alternatively: 2,3,4,5-Tetrahydrodipicolinate + NADP+ + H2O <=> (2S,4S)-4-Hydroxy-2,3,4,5-tetrahydrodipicolinate + NADPH + H+ (R04199, EC 1.17.1.8). Catalysed by 4-hydroxy-tetrahydrodipicolinate reductase: dapB.
5) 2,3,4,5-Tetrahydrodipicolinate <=> LL-2,6-Diaminoheptanedioate. Reaction R07613.
6) LL-2,6-Diaminoheptanedioate <=> meso-2,6-Diaminoheptanedioate (R02735, EC 5.1.1.7). Catalysed by diaminopimelate epimerase: dapF (ABWH94_11490).
7) meso-2,6-Diaminoheptanedioate <=> L-Lysine. meso-2,6-Diaminoheptanedioate <=> L-Lysine + CO2 (R00451, EC 4.1.1.20). Catalysed by diaminopimelate decarboxylase: lysA (ABWH94_09310).

Reaction sequence 5 (genes listed for only part of it)
1) L-Valine <=> 3-Methyl-2-oxobutanoic acid. Reaction R01214 (ABWH94_14110), as in step 5 of reaction sequence 1.
2) 3-Methyl-2-oxobutanoic acid <=> 2-Dehydropantoate. 5,10-Methylenetetrahydrofolate + 3-Methyl-2-oxobutanoic acid + H2O <=> Tetrahydrofolate + 2-Dehydropantoate (R01226, EC 2.1.2.11). Catalysed by 3-methyl-2-oxobutanoate hydroxymethyltransferase: panB (ABWH94_11850).
3) 2-Dehydropantoate <=> (R)-Pantoate. Reaction R02472.
4) New starting compound: L-Aspartate <=> beta-Alanine. L-Aspartate <=> beta-Alanine + CO2 (R00489, EC 4.1.1.11). Catalysed by aspartate 1-decarboxylase: panD (ABWH94_05245).
5) (R)-Pantoate + beta-Alanine <=> Pantothenate. ATP + (R)-Pantoate + beta-Alanine <=> AMP + Diphosphate + Pantothenate (R02473, EC 6.3.2.1). Catalysed by pantoate--beta-alanine ligase: panC (ABWH94_05250).

Reaction sequence 6
1) 3-Methyl-2-oxobutanoic acid + Acetyl-CoA <=> alpha-Isopropylmalate. alpha-Isopropylmalate + CoA <=> Acetyl-CoA + 3-Methyl-2-oxobutanoic acid + H2O (R01213, EC 2.3.3.13). Catalysed by 2-isopropylmalate synthase: ABWH94_11835.
2) alpha-Isopropylmalate <=> (2R,3S)-3-Isopropylmalate. alpha-Isopropylmalate <=> 2-Isopropylmaleate + H2O (R03968, EC 4.2.1.33). Catalysed by 3-isopropylmalate/(R)-2-methylmalate dehydratase large subunit: leuC (ABWH94_12525); 3-isopropylmalate/(R)-2-methylmalate dehydratase small subunit: leuD (ABWH94_12520). Then: (2R,3S)-3-Isopropylmalate <=> 2-Isopropylmaleate + H2O (R04001, EC 4.2.1.33). Catalysed by 3-isopropylmalate/(R)-2-methylmalate dehydratase large subunit: leuC; 3-isopropylmalate/(R)-2-methylmalate dehydratase small subunit: leuD.
3) (2R,3S)-3-Isopropylmalate => 4-Methyl-2-oxopentanoate. (2R,3S)-3-Isopropylmalate + NAD+ <=> (2S)-2-Isopropyl-3-oxosuccinate + NADH + H+ (R04426, EC 1.1.1.85). Catalysed by 3-isopropylmalate dehydrogenase: leuB (ABWH94_11830), leuB (ABWH94_12510). Then: 4-Methyl-2-oxopentanoate + CO2 <=> (2S)-2-Isopropyl-3-oxosuccinate (R01652). Non-enzymatic.

Reaction sequence 7 (genes listed for only part of it)
1) L-Aspartate <=> 4-Phospho-L-aspartate. Reaction R00480 (thrA), as in step 1 of reaction sequence 4.
2) 4-Phospho-L-aspartate <=> L-Aspartate 4-semialdehyde. Reaction R02291.
3) L-Aspartate 4-semialdehyde <=> L-Homoserine. L-Homoserine + NAD+ <=> L-Aspartate 4-semialdehyde + NADH + H+ (R01773, EC 1.1.1.3). Catalysed by bifunctional aspartokinase / homoserine dehydrogenase 1: thrA. Alternatively: L-Homoserine + NADP+ <=> L-Aspartate 4-semialdehyde + NADPH + H+ (R01775, EC 1.1.1.3). Catalysed by bifunctional aspartokinase / homoserine dehydrogenase 1: thrA.
4) L-Homoserine <=> O-Phospho-L-homoserine. ATP + L-Homoserine <=> ADP + O-Phospho-L-homoserine (R01771, EC 2.7.1.39). Catalysed by homoserine kinase: ABWH94_15695.
5) O-Phospho-L-homoserine <=> L-Threonine. O-Phospho-L-homoserine + H2O <=> L-Threonine + Orthophosphate (R01466, EC 4.2.3.1). Catalysed by threonine synthase: thrC (ABWH94_15700).

Reaction sequence 8 (genes listed for only part of it)
1) Ammonia <=> L-Glutamine. Reaction R00253.
2) L-Glutamine <=> Carbamoyl phosphate. 2 ATP + L-Glutamine + HCO3- + H2O <=> 2 ADP + Orthophosphate + L-Glutamate + Carbamoyl phosphate (R00575, EC 6.3.5.5). Catalysed by carbamoyl-phosphate synthase large subunit: carB (ABWH94_11130); carbamoyl-phosphate synthase small subunit: carA (ABWH94_07700).
3) Carbamoyl phosphate <=> L-Citrulline. Reaction R01398.
4) L-Citrulline <=> N-(L-Arginino)succinate. ATP + L-Citrulline + L-Aspartate <=> AMP + Diphosphate + N-(L-Arginino)succinate (R01954, EC 6.3.4.5). Catalysed by argininosuccinate synthase: argG (ABWH94_06000).
5) N-(L-Arginino)succinate <=> L-Arginine. N-(L-Arginino)succinate <=> Fumarate + L-Arginine (R01086, EC 4.3.2.1). Catalysed by argininosuccinate lyase: argH (ABWH94_05960).
6) L-Arginine <=> CO2 + Ammonia. Reaction R13308.

Further reactions
* 15-cis-Phytoene <=> all-trans-Phytofluene. 15-cis-Phytoene + Acceptor <=> all-trans-Phytofluene + Reduced acceptor (R09692, EC 1.3.99.28, 1.3.99.29, 1.3.99.31). Catalysed by phytoene desaturase: crtI (ABWH94_18575).
* all-trans-Phytofluene <=> all-trans-zeta-Carotene. all-trans-Phytofluene + Acceptor <=> all-trans-zeta-Carotene + Reduced acceptor (R04787, EC 1.3.99.28, 1.3.99.29, 1.3.99.31). Catalysed by phytoene desaturase: crtI.
* all-trans-zeta-Carotene <=> all-trans-Neurosporene. all-trans-zeta-Carotene + Reduced acceptor + Oxygen <=> all-trans-Neurosporene + 2 H2O + Acceptor (R04798, EC 1.3.99.26, 1.3.99.28, 1.3.99.31). Catalysed by phytoene desaturase: crtI.
* all-trans-Neurosporene <=> Lycopene. all-trans-Neurosporene + Reduced acceptor + Oxygen <=> Lycopene + Acceptor + 2 H2O (R04800, EC 1.3.99.26, 1.3.99.31). Catalysed by phytoene desaturase: crtI.
* Isopentenyl diphosphate <=> Dimethylallyl diphosphate (R01123, EC 5.3.3.2). Catalysed by isopentenyl-diphosphate Delta-isomerase: idi (ABWH94_18820).
* Isochorismate <=> 2-Succinyl-5-enolpyruvyl-6-hydroxy-3-cyclohexene-1-carboxylate. Isochorismate + 2-Oxoglutarate <=> 2-Succinyl-5-enolpyruvyl-6-hydroxy-3-cyclohexene-1-carboxylate + CO2 (R08165, EC 2.2.1.9). Catalysed by 2-succinyl-5-enolpyruvyl-6-hydroxy-3-cyclohexene-1-carboxylate synthase: menD (ABWH94_13935).
* (1R,6R)-6-Hydroxy-2-succinylcyclohexa-2,4-diene-1-carboxylate <=> 2-Succinylbenzoate. 2-Succinylbenzoate + H2O <=> (1R,6R)-6-Hydroxy-2-succinylcyclohexa-2,4-diene-1-carboxylate (R04031, EC 4.2.1.113). Catalysed by o-succinylbenzoate synthase: menC (ABWH94_13900).
* Glycine <=> L-Serine. 5,10-Methylenetetrahydrofolate + Glycine + H2O <=> Tetrahydrofolate + L-Serine (R00945, EC 2.1.2.1). Catalysed by glycine hydroxymethyltransferase: glyA (ABWH94_11745).
* Glycine <=> Ammonia. Glycine + Tetrahydrofolate + NAD+ <=> 5,10-Methylenetetrahydrofolate + Ammonia + CO2 + NADH + H+ (R01221, EC 1.4.1.27). Catalysed by glycine cleavage system P protein (glycine dehydrogenase): gcvP (ABWH94_07355); dihydrolipoyl dehydrogenase: lpdA (ABWH94_12395), lpdA (ABWH94_16570), lpdA (ABWH94_16885); glycine cleavage system T protein (aminomethyltransferase): gcvT (ABWH94_15710); glycine cleavage system H protein: gcvH (ABWH94_00940).
* GTP <=> 2,5-Diamino-6-(5-phospho-D-ribosylamino)pyrimidin-4(3H)-one. GTP + 4 H2O <=> Formate + 2,5-Diamino-6-(5-phospho-D-ribosylamino)pyrimidin-4(3H)-one + 2 Orthophosphate (R00425, EC 3.5.4.25). Catalysed by 3,4-dihydroxy 2-butanone 4-phosphate synthase / GTP cyclohydrolase II: ribB (ABWH94_12335).
* 2,5-Diamino-6-(5-phospho-D-ribosylamino)pyrimidin-4(3H)-one <=> 5-Amino-6-(5'-phosphoribosylamino)uracil. 2,5-Diamino-6-(5-phospho-D-ribosylamino)pyrimidin-4(3H)-one + H2O <=> 5-Amino-6-(5'-phosphoribosylamino)uracil + Ammonia (R03459, EC 3.5.4.26). Catalysed by diaminohydroxyphosphoribosylaminopyrimidine deaminase / 5-amino-6-(5-phosphoribosylamino)uracil reductase: ribD (ABWH94_11545).
* 5-Amino-6-(5'-phosphoribosylamino)uracil <=> 5-Amino-6-(5'-phospho-D-ribitylamino)uracil. 5-Amino-6-(5'-phospho-D-ribitylamino)uracil + NADP+ <=> 5-Amino-6-(5'-phosphoribosylamino)uracil + NADPH + H+ (R03458, EC 1.1.1.193). Catalysed by diaminohydroxyphosphoribosylaminopyrimidine deaminase / 5-amino-6-(5-phosphoribosylamino)uracil reductase: ribD.
* D-Ribulose 5-phosphate <=> L-3,4-Dihydroxybutan-2-one 4-phosphate. D-Ribulose 5-phosphate <=> L-3,4-Dihydroxybutan-2-one 4-phosphate + Formate (R07281, EC 4.1.99.12). Catalysed by 3,4-dihydroxy 2-butanone 4-phosphate synthase / GTP cyclohydrolase II: ribB.
* 5-Amino-6-(1-D-ribitylamino)uracil + L-3,4-Dihydroxybutan-2-one 4-phosphate <=> 6,7-Dimethyl-8-(D-ribityl)lumazine. 5-Amino-6-(1-D-ribitylamino)uracil + L-3,4-Dihydroxybutan-2-one 4-phosphate <=> 6,7-Dimethyl-8-(D-ribityl)lumazine + 2 H2O + Orthophosphate (R04457, EC 2.5.1.78). Catalysed by 6,7-dimethyl-8-ribityllumazine synthase: ribH (ABWH94_09780).
* 1,4-Dihydroxy-2-naphthoate + all-trans-Polyprenyl diphosphate <=> Demethylmenaquinol. all-trans-Polyprenyl diphosphate + 1,4-Dihydroxy-2-naphthoate <=> Demethylmenaquinol + Diphosphate + CO2 (R10757, EC 2.5.1.74). Catalysed by 1,4-dihydroxy-2-naphthoate polyprenyltransferase: menA (ABWH94_13915).
* 3,4-Dihydroxy-L-phenylalanine <=> 4,5-seco-Dopa. 3,4-Dihydroxy-L-phenylalanine + Oxygen <=> 4,5-seco-Dopa (R08836, EC 1.13.11.-). Catalysed by 4,5-DOPA dioxygenase extradiol: ygiD (ABWH94_11055).
* D-Mannose 6-phosphate <=> D-Mannose 1-phosphate (R01818, EC 5.4.2.8). Catalysed by phosphomannomutase: glmM (ABWH94_04120), glmM (ABWH94_12685).
* Uroporphyrinogen III <=> Precorrin 2. 2 S-Adenosyl-L-methionine + Uroporphyrinogen III <=> 2 S-Adenosyl-L-homocysteine + Precorrin 2 (R03194, EC 2.1.1.107). Catalysed by uroporphyrin-III C-methyltransferase: cobA (ABWH94_00430), cobA (ABWH94_14595).
* Indoleglycerol phosphate <=> Indole. Indoleglycerol phosphate <=> Indole + D-Glyceraldehyde 3-phosphate (R02340, EC 4.2.1.20). Catalysed by tryptophan synthase alpha chain: trpA (ABWH94_19045).
* L-Methionine <=> S-Adenosyl-L-methionine. Orthophosphate + Diphosphate + S-Adenosyl-L-methionine <=> ATP + L-Methionine + H2O (R00177, EC 2.5.1.6). Catalysed by S-adenosylmethionine synthetase: metK (ABWH94_00485).
* 2-Dehydro-3-deoxy-D-arabino-heptonate 7-phosphate <=> 3-Dehydroquinate. 2-Dehydro-3-deoxy-D-arabino-heptonate 7-phosphate <=> 3-Dehydroquinate + Orthophosphate (R03083, EC 4.2.3.4). Catalysed by 3-dehydroquinate synthase: aroB (ABWH94_13435).

Name of this pathway: Biosynthesis of secondary metabolites - Flagellimonas aurea
KEGG pathway faw01110
Class: Pathway map
